Reactions with no subsystem in Homo sapiens (part 5 of 5)
Subsystem of ecModel_batch (SysBioChalmers/EnzymeConstrained_humanModels), a genome-scale metabolic model of Homo sapiens. It holds 1978 reactions and 1978 genes.

1588. draw_prot_Q9BQI3
   71.1057 prot_pool -> prot_Q9BQI3  (extracellular)
   Genes: EIF2AK1

1589. draw_prot_Q9BQK8
   93.6136 prot_pool -> prot_Q9BQK8  (extracellular)
   Genes: LPIN3

1590. draw_prot_Q9BRB3
   84.0819 prot_pool -> prot_Q9BRB3  (extracellular)
   Genes: PIGQ

1591. draw_prot_Q9BRC7
   87.5843 prot_pool -> prot_Q9BRC7  (extracellular)
   Genes: PLCD4

1592. draw_prot_Q9BRR6
   54.0884 prot_pool -> prot_Q9BRR6  (extracellular)
   Genes: ADPGK

1593. draw_prot_Q9BRS2
   65.5823 prot_pool -> prot_Q9BRS2  (extracellular)
   Genes: RIOK1

1594. draw_prot_Q9BSD7
   20.7129 prot_pool -> prot_Q9BSD7  (extracellular)
   Genes: NTPCR

1595. draw_prot_Q9BSE5
   37.6603 prot_pool -> prot_Q9BSE5  (extracellular)
   Genes: AGMAT

1596. draw_prot_Q9BT22
   52.5178 prot_pool -> prot_Q9BT22  (extracellular)
   Genes: ALG1

1597. draw_prot_Q9BT40
   51.09 prot_pool -> prot_Q9BT40  (extracellular)
   Genes: INPP5K

1598. draw_prot_Q9BT43
   25.3337 prot_pool -> prot_Q9BT43  (extracellular)
   Genes: POLR3GL

1599. draw_prot_Q9BTE0
   23.3612 prot_pool -> prot_Q9BTE0  (extracellular)
   Genes: NAT9

1600. draw_prot_Q9BTU6
   54.0219 prot_pool -> prot_Q9BTU6  (extracellular)
   Genes: PI4K2A

1601. draw_prot_Q9BTY2
   54.066 prot_pool -> prot_Q9BTY2  (extracellular)
   Genes: FUCA2

1602. draw_prot_Q9BTZ2
   29.5369 prot_pool -> prot_Q9BTZ2  (extracellular)
   Genes: DHRS4

1603. draw_prot_Q9BU02
   25.5657 prot_pool -> prot_Q9BU02  (extracellular)
   Genes: THTPA

1604. draw_prot_Q9BUB5
   51.342 prot_pool -> prot_Q9BUB5  (extracellular)
   Genes: MKNK1

1605. draw_prot_Q9BUI4
   60.6111 prot_pool -> prot_Q9BUI4  (extracellular)
   Genes: POLR3C

1606. draw_prot_Q9BUM1
   38.7343 prot_pool -> prot_Q9BUM1  (extracellular)
   Genes: G6PC3

1607. draw_prot_Q9BUP3
   27.0486 prot_pool -> prot_Q9BUP3  (extracellular)
   Genes: HTATIP2

1608. draw_prot_Q9BUT1
   26.7235 prot_pool -> prot_Q9BUT1  (extracellular)
   Genes: BDH2

1609. draw_prot_Q9BV10
   54.6543 prot_pool -> prot_Q9BV10  (extracellular)
   Genes: ALG12

1610. draw_prot_Q9BV20
   39.1495 prot_pool -> prot_Q9BV20  (extracellular)
   Genes: MRI1

1611. draw_prot_Q9BV23
   38.3304 prot_pool -> prot_Q9BV23  (extracellular)
   Genes: ABHD6

1612. draw_prot_Q9BV57
   21.4982 prot_pool -> prot_Q9BV57  (extracellular)
   Genes: ADI1

1613. draw_prot_Q9BV79
   40.4616 prot_pool -> prot_Q9BV79  (extracellular)
   Genes: MECR

1614. draw_prot_Q9BVG9
   56.2524 prot_pool -> prot_Q9BVG9  (extracellular)
   Genes: PTDSS2

1615. draw_prot_Q9BVJ7
   16.588 prot_pool -> prot_Q9BVJ7  (extracellular)
   Genes: DUSP23

1616. draw_prot_Q9BVK2
   60.0869 prot_pool -> prot_Q9BVK2  (extracellular)
   Genes: ALG8

1617. draw_prot_Q9BVL2
   60.8961 prot_pool -> prot_Q9BVL2  (extracellular)
   Genes: NUP58

1618. draw_prot_Q9BVS4
   63.2823 prot_pool -> prot_Q9BVS4  (extracellular)
   Genes: RIOK2

1619. draw_prot_Q9BW27
   75.0189 prot_pool -> prot_Q9BW27  (extracellular)
   Genes: NUP85

1620. draw_prot_Q9BW60
   32.6624 prot_pool -> prot_Q9BW60  (extracellular)
   Genes: ELOVL1

1621. draw_prot_Q9BW72
   11.5284 prot_pool -> prot_Q9BW72  (extracellular)
   Genes: HIGD2A

1622. draw_prot_Q9BW91
   39.1246 prot_pool -> prot_Q9BW91  (extracellular)
   Genes: NUDT9

1623. draw_prot_Q9BWD1
   41.3505 prot_pool -> prot_Q9BWD1  (extracellular)
   Genes: ACAT2

1624. draw_prot_Q9BWT3
   82.8019 prot_pool -> prot_Q9BWT3  (extracellular)
   Genes: PAPOLG

1625. draw_prot_Q9BWU1
   56.8018 prot_pool -> prot_Q9BWU1  (extracellular)
   Genes: CDK19

1626. draw_prot_Q9BX95
   49.1075 prot_pool -> prot_Q9BX95  (extracellular)
   Genes: SGPP1

1627. draw_prot_Q9BXA6
   30.3308 prot_pool -> prot_Q9BXA6  (extracellular)
   Genes: TSSK6

1628. draw_prot_Q9BXM7
   62.7688 prot_pool -> prot_Q9BXM7  (extracellular)
   Genes: PINK1

1629. draw_prot_Q9BY32
   21.4454 prot_pool -> prot_Q9BY32  (extracellular)
   Genes: ITPA

1630. draw_prot_Q9BY43
   25.098 prot_pool -> prot_Q9BY43  (extracellular)
   Genes: CHMP4A

1631. draw_prot_Q9BY49
   32.5439 prot_pool -> prot_Q9BY49  (extracellular)
   Genes: PECR

1632. draw_prot_Q9BY50
   21.5421 prot_pool -> prot_Q9BY50  (extracellular)
   Genes: SEC11C

1633. draw_prot_Q9BY64
   60.9056 prot_pool -> prot_Q9BY64  (extracellular)
   Genes: UGT2B28

1634. draw_prot_Q9BY76
   45.2138 prot_pool -> prot_Q9BY76  (extracellular)
   Genes: ANGPTL4

1635. draw_prot_Q9BY84
   73.1012 prot_pool -> prot_Q9BY84  (extracellular)
   Genes: DUSP16

1636. draw_prot_Q9BYC5
   66.5151 prot_pool -> prot_Q9BYC5  (extracellular)
   Genes: FUT8

1637. draw_prot_Q9BYG0
   44.0523 prot_pool -> prot_Q9BYG0  (extracellular)
   Genes: B3GNT5

1638. draw_prot_Q9BYT3
   57.8302 prot_pool -> prot_Q9BYT3  (extracellular)
   Genes: STK33

1639. draw_prot_Q9BYW2
   287.594 prot_pool -> prot_Q9BYW2  (extracellular)
   Genes: SETD2

1640. draw_prot_Q9BZ23
   62.6801 prot_pool -> prot_Q9BZ23  (extracellular)
   Genes: PANK2

1641. draw_prot_Q9BZ95
   161.611 prot_pool -> prot_Q9BZ95  (extracellular)
   Genes: NSD3

1642. draw_prot_Q9BZL6
   96.7496 prot_pool -> prot_Q9BZL6  (extracellular)
   Genes: PRKD2

1643. draw_prot_Q9BZM1
   21.067 prot_pool -> prot_Q9BZM1  (extracellular)
   Genes: PLA2G12A

1644. draw_prot_Q9BZQ4
   34.4384 prot_pool -> prot_Q9BZQ4  (extracellular)
   Genes: NMNAT2

1645. draw_prot_Q9BZX2
   29.2988 prot_pool -> prot_Q9BZX2  (extracellular)
   Genes: UCK2

1646. draw_prot_Q9C0B5
   77.5442 prot_pool -> prot_Q9C0B5  (extracellular)
   Genes: ZDHHC5

1647. draw_prot_Q9C0D9
   45.2283 prot_pool -> prot_Q9C0D9  (extracellular)
   Genes: SELENOI

1648. draw_prot_Q9C0I1
   86.1468 prot_pool -> prot_Q9C0I1  (extracellular)
   Genes: MTMR12

1649. draw_prot_Q9C0J1
   42.3103 prot_pool -> prot_Q9C0J1  (extracellular)
   Genes: B3GNT4

1650. draw_prot_Q9GZS1
   53.9617 prot_pool -> prot_Q9GZS1  (extracellular)
   Genes: POLR1E

1651. draw_prot_Q9GZT4
   36.5659 prot_pool -> prot_Q9GZT4  (extracellular)
   Genes: SRR

1652. draw_prot_Q9GZU7
   29.2031 prot_pool -> prot_Q9GZU7  (extracellular)
   Genes: CTDSP1

1653. draw_prot_Q9GZZ1
   19.3981 prot_pool -> prot_Q9GZZ1  (extracellular)
   Genes: NAA50

1654. draw_prot_Q9H008
   29.1651 prot_pool -> prot_Q9H008  (extracellular)
   Genes: LHPP

1655. draw_prot_Q9H093
   69.6117 prot_pool -> prot_Q9H093  (extracellular)
   Genes: NUAK2

1656. draw_prot_Q9H0A0
   115.729 prot_pool -> prot_Q9H0A0  (extracellular)
   Genes: NAT10

1657. draw_prot_Q9H0C8
   42.9061 prot_pool -> prot_Q9H0C8  (extracellular)
   Genes: ILKAP

1658. draw_prot_Q9H0K1
   103.915 prot_pool -> prot_Q9H0K1  (extracellular)
   Genes: SIK2

1659. draw_prot_Q9H0N5
   14.3653 prot_pool -> prot_Q9H0N5  (extracellular)
   Genes: PCBD2

1660. draw_prot_Q9H0P0
   37.9477 prot_pool -> prot_Q9H0P0  (extracellular)
   Genes: NT5C3A

1661. draw_prot_Q9H1B5
   96.7665 prot_pool -> prot_Q9H1B5  (extracellular)
   Genes: XYLT2

1662. draw_prot_Q9H1D9
   35.6836 prot_pool -> prot_Q9H1D9  (extracellular)
   Genes: POLR3F

1663. draw_prot_Q9H1M0
   20.8367 prot_pool -> prot_Q9H1M0  (extracellular)
   Genes: NUP62CL

1664. draw_prot_Q9H237
   52.3171 prot_pool -> prot_Q9H237  (extracellular)
   Genes: PORCN

1665. draw_prot_Q9H2F3
   41.0158 prot_pool -> prot_Q9H2F3  (extracellular)
   Genes: HSD3B7

1666. draw_prot_Q9H2G2
   142.693 prot_pool -> prot_Q9H2G2  (extracellular)
   Genes: SLK

1667. draw_prot_Q9H2K8
   105.405 prot_pool -> prot_Q9H2K8  (extracellular)
   Genes: TAOK3

1668. draw_prot_Q9H2U2
   37.9198 prot_pool -> prot_Q9H2U2  (extracellular)
   Genes: PPA2

1669. draw_prot_Q9H2X6
   130.965 prot_pool -> prot_Q9H2X6  (extracellular)
   Genes: HIPK2

1670. draw_prot_Q9H3H5
   46.0895 prot_pool -> prot_Q9H3H5  (extracellular)
   Genes: DPAGT1

1671. draw_prot_Q9H3S4
   27.265 prot_pool -> prot_Q9H3S4  (extracellular)
   Genes: TPK1

1672. draw_prot_Q9H3S5
   49.4592 prot_pool -> prot_Q9H3S5  (extracellular)
   Genes: PIGM

1673. draw_prot_Q9H3S7
   178.973 prot_pool -> prot_Q9H3S7  (extracellular)
   Genes: PTPN23

1674. draw_prot_Q9H422
   133.742 prot_pool -> prot_Q9H422  (extracellular)
   Genes: HIPK3

1675. draw_prot_Q9H477
   34.1426 prot_pool -> prot_Q9H477  (extracellular)
   Genes: RBKS

1676. draw_prot_Q9H479
   35.1709 prot_pool -> prot_Q9H479  (extracellular)
   Genes: FN3K

1677. draw_prot_Q9H490
   50.0512 prot_pool -> prot_Q9H490  (extracellular)
   Genes: PIGU

1678. draw_prot_Q9H4A3
   250.792 prot_pool -> prot_Q9H4A3  (extracellular)
   Genes: WNK1

1679. draw_prot_Q9H4A4
   72.5951 prot_pool -> prot_Q9H4A4  (extracellular)
   Genes: RNPEP

1680. draw_prot_Q9H4B4
   71.6289 prot_pool -> prot_Q9H4B4  (extracellular)
   Genes: PLK3

1681. draw_prot_Q9H4F1
   34.2003 prot_pool -> prot_Q9H4F1  (extracellular)
   Genes: ST6GALNAC4

1682. draw_prot_Q9H553
   47.0911 prot_pool -> prot_Q9H553  (extracellular)
   Genes: ALG2

1683. draw_prot_Q9H5I1
   46.6818 prot_pool -> prot_Q9H5I1  (extracellular)
   Genes: SUV39H2

1684. draw_prot_Q9H5J4
   31.3756 prot_pool -> prot_Q9H5J4  (extracellular)
   Genes: ELOVL6

1685. draw_prot_Q9H6E5
   93.8465 prot_pool -> prot_Q9H6E5  (extracellular)
   Genes: TUT1

1686. draw_prot_Q9H6R3
   74.7775 prot_pool -> prot_Q9H6R3  (extracellular)
   Genes: ACSS3

1687. draw_prot_Q9H6R6
   47.6623 prot_pool -> prot_Q9H6R6  (extracellular)
   Genes: ZDHHC6

1688. draw_prot_Q9H6U8
   69.8628 prot_pool -> prot_Q9H6U8  (extracellular)
   Genes: ALG9

1689. draw_prot_Q9H773
   18.6807 prot_pool -> prot_Q9H773  (extracellular)
   Genes: DCTPP1

1690. draw_prot_Q9H792
   193.105 prot_pool -> prot_Q9H792  (extracellular)
   Genes: PEAK1

1691. draw_prot_Q9H7B4
   49.0968 prot_pool -> prot_Q9H7B4  (extracellular)
   Genes: SMYD3

1692. draw_prot_Q9H7X0
   27.4511 prot_pool -> prot_Q9H7X0  (extracellular)
   Genes: NAA60

1693. draw_prot_Q9H7Z7
   41.9428 prot_pool -> prot_Q9H7Z7  (extracellular)
   Genes: PTGES2

1694. draw_prot_Q9H845
   68.7596 prot_pool -> prot_Q9H845  (extracellular)
   Genes: ACAD9

1695. draw_prot_Q9H8P0
   36.521 prot_pool -> prot_Q9H8P0  (extracellular)
   Genes: SRD5A3

1696. draw_prot_Q9H8X2
   56.016 prot_pool -> prot_Q9H8X2  (extracellular)
   Genes: IPPK

1697. draw_prot_Q9H8X9
   45.9749 prot_pool -> prot_Q9H8X9  (extracellular)
   Genes: ZDHHC11

1698. draw_prot_Q9H903
   37.3152 prot_pool -> prot_Q9H903  (extracellular)
   Genes: MTHFD2L

1699. draw_prot_Q9H999
   41.0935 prot_pool -> prot_Q9H999  (extracellular)
   Genes: PANK3

1700. draw_prot_Q9H9B1
   141.465 prot_pool -> prot_Q9H9B1  (extracellular)
   Genes: EHMT1

1701. draw_prot_Q9H9Y6
   128.228 prot_pool -> prot_Q9H9Y6  (extracellular)
   Genes: POLR1B

1702. draw_prot_Q9HA47
   31.4344 prot_pool -> prot_Q9HA47  (extracellular)
   Genes: UCK1

1703. draw_prot_Q9HA64
   34.412 prot_pool -> prot_Q9HA64  (extracellular)
   Genes: FN3KRP

1704. draw_prot_Q9HA82
   46.3984 prot_pool -> prot_Q9HA82  (extracellular)
   Genes: CERS4

1705. draw_prot_Q9HAB8
   34.0049 prot_pool -> prot_Q9HAB8  (extracellular)
   Genes: PPCS

1706. draw_prot_Q9HAN9
   31.9321 prot_pool -> prot_Q9HAN9  (extracellular)
   Genes: NMNAT1

1707. draw_prot_Q9HAZ1
   57.4914 prot_pool -> prot_Q9HAZ1  (extracellular)
   Genes: CLK4

1708. draw_prot_Q9HBF5
   9.02346 prot_pool -> prot_Q9HBF5  (extracellular)
   Genes: ST20

1709. draw_prot_Q9HBG4
   96.3848 prot_pool -> prot_Q9HBG4  (extracellular)
   Genes: ATP6V0A4

1710. draw_prot_Q9HBH5
   36.8644 prot_pool -> prot_Q9HBH5  (extracellular)
   Genes: RDH14

1711. draw_prot_Q9HBH9
   51.8745 prot_pool -> prot_Q9HBH9  (extracellular)
   Genes: MKNK2

1712. draw_prot_Q9HBI6
   60.1453 prot_pool -> prot_Q9HBI6  (extracellular)
   Genes: CYP4F11

1713. draw_prot_Q9HBU6
   50.9678 prot_pool -> prot_Q9HBU6  (extracellular)
   Genes: ETNK1

1714. draw_prot_Q9HC38
   34.7931 prot_pool -> prot_Q9HC38  (extracellular)
   Genes: GLOD4

1715. draw_prot_Q9HC98
   35.714 prot_pool -> prot_Q9HC98  (extracellular)
   Genes: NEK6

1716. draw_prot_Q9HCC0
   61.3327 prot_pool -> prot_Q9HCC0  (extracellular)
   Genes: MCCC2

1717. draw_prot_Q9HCG7
   104.648 prot_pool -> prot_Q9HCG7  (extracellular)
   Genes: GBA2

1718. draw_prot_Q9HCL2
   93.7939 prot_pool -> prot_Q9HCL2  (extracellular)
   Genes: GPAM

1719. draw_prot_Q9HCP0
   48.5108 prot_pool -> prot_Q9HCP0  (extracellular)
   Genes: CSNK1G1

1720. draw_prot_Q9HCU8
   12.4331 prot_pool -> prot_Q9HCU8  (extracellular)
   Genes: POLD4

1721. draw_prot_Q9HD43
   122.351 prot_pool -> prot_Q9HD43  (extracellular)
   Genes: PTPRH

1722. draw_prot_Q9NNW7
   56.5061 prot_pool -> prot_Q9NNW7  (extracellular)
   Genes: TXNRD2

1723. draw_prot_Q9NP56
   51.8349 prot_pool -> prot_Q9NP56  (extracellular)
   Genes: PDE7B

1724. draw_prot_Q9NP73
   126.055 prot_pool -> prot_Q9NP73  (extracellular)
   Genes: ALG13

1725. draw_prot_Q9NP77
   22.5742 prot_pool -> prot_Q9NP77  (extracellular)
   Genes: SSU72

1726. draw_prot_Q9NP80
   88.476 prot_pool -> prot_Q9NP80  (extracellular)
   Genes: PNPLA8

1727. draw_prot_Q9NP87
   54.8152 prot_pool -> prot_Q9NP87  (extracellular)
   Genes: POLM

1728. draw_prot_Q9NPB8
   76.0341 prot_pool -> prot_Q9NPB8  (extracellular)
   Genes: GPCPD1

1729. draw_prot_Q9NPC4
   40.4989 prot_pool -> prot_Q9NPC4  (extracellular)
   Genes: A4GALT

1730. draw_prot_Q9NPF2
   41.5545 prot_pool -> prot_Q9NPF2  (extracellular)
   Genes: CHST11

1731. draw_prot_Q9NPG8
   39.7864 prot_pool -> prot_Q9NPG8  (extracellular)
   Genes: ZDHHC4

1732. draw_prot_Q9NPH0
   48.854 prot_pool -> prot_Q9NPH0  (extracellular)
   Genes: ACP6

1733. draw_prot_Q9NPH2
   61.0673 prot_pool -> prot_Q9NPH2  (extracellular)
   Genes: ISYNA1

1734. draw_prot_Q9NPJ3
   14.9603 prot_pool -> prot_Q9NPJ3  (extracellular)
   Genes: ACOT13

1735. draw_prot_Q9NQ88
   30.0622 prot_pool -> prot_Q9NQ88  (extracellular)
   Genes: TIGAR

1736. draw_prot_Q9NQR1
   42.8895 prot_pool -> prot_Q9NQR1  (extracellular)
   Genes: KMT5A

1737. draw_prot_Q9NQR4
   30.6076 prot_pool -> prot_Q9NQR4  (extracellular)
   Genes: NIT2

1738. draw_prot_Q9NQU5
   74.8684 prot_pool -> prot_Q9NQU5  (extracellular)
   Genes: ENSG00000137843

1739. draw_prot_Q9NQX3
   79.748 prot_pool -> prot_Q9NQX3  (extracellular)
   Genes: GPHN

1740. draw_prot_Q9NR19
   78.5788 prot_pool -> prot_Q9NR19  (extracellular)
   Genes: ACSS2

1741. draw_prot_Q9NR20
   59.6078 prot_pool -> prot_Q9NR20  (extracellular)
   Genes: DYRK4

1742. draw_prot_Q9NR33
   12.2087 prot_pool -> prot_Q9NR33  (extracellular)
   Genes: POLE4

1743. draw_prot_Q9NR45
   40.3071 prot_pool -> prot_Q9NR45  (extracellular)
   Genes: NANS

1744. draw_prot_Q9NR48
   332.788 prot_pool -> prot_Q9NR48  (extracellular)
   Genes: ASH1L

1745. draw_prot_Q9NR63
   57.5121 prot_pool -> prot_Q9NR63  (extracellular)
   Genes: CYP26B1

1746. draw_prot_Q9NR71
   85.515 prot_pool -> prot_Q9NR71  (extracellular)
   Genes: ASAH2

1747. draw_prot_Q9NRA0
   69.2171 prot_pool -> prot_Q9NRA0  (extracellular)
   Genes: SPHK2

1748. draw_prot_Q9NRB3
   48.4141 prot_pool -> prot_Q9NRB3  (extracellular)
   Genes: CHST12

1749. draw_prot_Q9NRC8
   44.8981 prot_pool -> prot_Q9NRC8  (extracellular)
   Genes: SIRT7

1750. draw_prot_Q9NRF8
   65.6769 prot_pool -> prot_Q9NRF8  (extracellular)
   Genes: CTPS2

1751. draw_prot_Q9NRF9
   16.8593 prot_pool -> prot_Q9NRF9  (extracellular)
   Genes: POLE3

1752. draw_prot_Q9NRH2
   84.2756 prot_pool -> prot_Q9NRH2  (extracellular)
   Genes: SNRK

1753. draw_prot_Q9NRM7
   120.135 prot_pool -> prot_Q9NRM7  (extracellular)
   Genes: LATS2

1754. draw_prot_Q9NRN7
   35.7756 prot_pool -> prot_Q9NRN7  (extracellular)
   Genes: AASDHPPT

1755. draw_prot_Q9NRP7
   143.995 prot_pool -> prot_Q9NRP7  (extracellular)
   Genes: STK36

1756. draw_prot_Q9NRR6
   70.2051 prot_pool -> prot_Q9NRR6  (extracellular)
   Genes: INPP5E

1757. draw_prot_Q9NRW4
   20.9098 prot_pool -> prot_Q9NRW4  (extracellular)
   Genes: DUSP22

1758. draw_prot_Q9NRX4
   13.8324 prot_pool -> prot_Q9NRX4  (extracellular)
   Genes: PHPT1

1759. draw_prot_Q9NRZ5
   44.0208 prot_pool -> prot_Q9NRZ5  (extracellular)
   Genes: AGPAT4

1760. draw_prot_Q9NRZ7
   43.3804 prot_pool -> prot_Q9NRZ7  (extracellular)
   Genes: AGPAT3

1761. draw_prot_Q9NS00
   42.2023 prot_pool -> prot_Q9NS00  (extracellular)
   Genes: C1GALT1

1762. draw_prot_Q9NS84
   54.2661 prot_pool -> prot_Q9NS84  (extracellular)
   Genes: CHST7

1763. draw_prot_Q9NSD9
   66.1149 prot_pool -> prot_Q9NSD9  (extracellular)
   Genes: FARSB

1764. draw_prot_Q9NST1
   52.865 prot_pool -> prot_Q9NST1  (extracellular)
   Genes: PNPLA3

1765. draw_prot_Q9NSU2
   38.9229 prot_pool -> prot_Q9NSU2  (extracellular)
   Genes: TREX1

1766. draw_prot_Q9NSY1
   129.17 prot_pool -> prot_Q9NSY1  (extracellular)
   Genes: BMP2K

1767. draw_prot_Q9NTG7
   43.5729 prot_pool -> prot_Q9NTG7  (extracellular)
   Genes: SIRT3

1768. draw_prot_Q9NTJ4
   115.834 prot_pool -> prot_Q9NTJ4  (extracellular)
   Genes: MAN2C1

1769. draw_prot_Q9NTJ5
   66.9662 prot_pool -> prot_Q9NTJ5  (extracellular)
   Genes: SACM1L

1770. draw_prot_Q9NUB1
   74.8561 prot_pool -> prot_Q9NUB1  (extracellular)
   Genes: ACSS1

1771. draw_prot_Q9NUD9
   55.7122 prot_pool -> prot_Q9NUD9  (extracellular)
   Genes: PIGV

1772. draw_prot_Q9NUE0
   42.0305 prot_pool -> prot_Q9NUE0  (extracellular)
   Genes: ZDHHC18

1773. draw_prot_Q9NUI1
   30.7774 prot_pool -> prot_Q9NUI1  (extracellular)
   Genes: DECR2

1774. draw_prot_Q9NUN7
   31.5511 prot_pool -> prot_Q9NUN7  (extracellular)
   Genes: ACER3

1775. draw_prot_Q9NUQ2
   42.0718 prot_pool -> prot_Q9NUQ2  (extracellular)
   Genes: AGPAT5

1776. draw_prot_Q9NUV7
   62.0488 prot_pool -> prot_Q9NUV7  (extracellular)
   Genes: SPTLC3

1777. draw_prot_Q9NVE7
   85.9901 prot_pool -> prot_Q9NVE7  (extracellular)
   Genes: PANK4

1778. draw_prot_Q9NVF9
   44.7811 prot_pool -> prot_Q9NVF9  (extracellular)
   Genes: ETNK2

1779. draw_prot_Q9NVH6
   49.5169 prot_pool -> prot_Q9NVH6  (extracellular)
   Genes: TMLHE

1780. draw_prot_Q9NVS9
   29.9877 prot_pool -> prot_Q9NVS9  (extracellular)
   Genes: PNPO

1781. draw_prot_Q9NVU0
   79.8974 prot_pool -> prot_Q9NVU0  (extracellular)
   Genes: POLR3E

1782. draw_prot_Q9NVV4
   66.171 prot_pool -> prot_Q9NVV4  (extracellular)
   Genes: MTPAP

1783. draw_prot_Q9NW08
   127.784 prot_pool -> prot_Q9NW08  (extracellular)
   Genes: POLR3B

1784. draw_prot_Q9NWM0
   61.8186 prot_pool -> prot_Q9NWM0  (extracellular)
   Genes: SMOX

1785. draw_prot_Q9NWU1
   48.8424 prot_pool -> prot_Q9NWU1  (extracellular)
   Genes: OXSM

1786. draw_prot_Q9NWW6
   23.1932 prot_pool -> prot_Q9NWW6  (extracellular)
   Genes: NMRK1

1787. draw_prot_Q9NWW9
   17.3937 prot_pool -> prot_Q9NWW9  (extracellular)
   Genes: PLAAT2

1788. draw_prot_Q9NWZ3
   51.5292 prot_pool -> prot_Q9NWZ3  (extracellular)
   Genes: IRAK4

1789. draw_prot_Q9NWZ5
   61.1406 prot_pool -> prot_Q9NWZ5  (extracellular)
   Genes: UCKL1

1790. draw_prot_Q9NX14
   17.3165 prot_pool -> prot_Q9NX14  (extracellular)
   Genes: NDUFB11

1791. draw_prot_Q9NX62
   38.681 prot_pool -> prot_Q9NX62  (extracellular)
   Genes: BPNT2

1792. draw_prot_Q9NXA8
   33.8806 prot_pool -> prot_Q9NXA8  (extracellular)
   Genes: SIRT5

1793. draw_prot_Q9NXE4
   93.351 prot_pool -> prot_Q9NXE4  (extracellular)
   Genes: SMPD4

1794. draw_prot_Q9NXF8
   35.1398 prot_pool -> prot_Q9NXF8  (extracellular)
   Genes: ZDHHC7

1795. draw_prot_Q9NXR7
   43.5512 prot_pool -> prot_Q9NXR7  (extracellular)
   Genes: BABAM2

1796. draw_prot_Q9NY97
   46.0215 prot_pool -> prot_Q9NY97  (extracellular)
   Genes: B3GNT2

1797. draw_prot_Q9NYA1
   42.5174 prot_pool -> prot_Q9NYA1  (extracellular)
   Genes: SPHK1

1798. draw_prot_Q9NYG2
   34.1701 prot_pool -> prot_Q9NYG2  (extracellular)
   Genes: ZDHHC3

1799. draw_prot_Q9NYL2
   91.1542 prot_pool -> prot_Q9NYL2  (extracellular)
   Genes: MAP3K20

1800. draw_prot_Q9NYP7
   35.293 prot_pool -> prot_Q9NYP7  (extracellular)
   Genes: ELOVL5

1801. draw_prot_Q9NYU1
   174.733 prot_pool -> prot_Q9NYU1  (extracellular)
   Genes: UGGT2

1802. draw_prot_Q9NYU2
   177.188 prot_pool -> prot_Q9NYU2  (extracellular)
   Genes: UGGT1

1803. draw_prot_Q9NYV4
   164.154 prot_pool -> prot_Q9NYV4  (extracellular)
   Genes: CDK12

1804. draw_prot_Q9NYW8
   82.9935 prot_pool -> prot_Q9NYW8  (extracellular)
   Genes: RBAK

1805. draw_prot_Q9NYY3
   78.2359 prot_pool -> prot_Q9NYY3  (extracellular)
   Genes: PLK2

1806. draw_prot_Q9NZ01
   36.034 prot_pool -> prot_Q9NZ01  (extracellular)
   Genes: TECR

1807. draw_prot_Q9NZB8
   70.1047 prot_pool -> prot_Q9NZB8  (extracellular)
   Genes: MOCS1

1808. draw_prot_Q9NZC7
   46.6763 prot_pool -> prot_Q9NZC7  (extracellular)
   Genes: WWOX

1809. draw_prot_Q9NZJ5
   125.215 prot_pool -> prot_Q9NZJ5  (extracellular)
   Genes: EIF2AK3

1810. draw_prot_Q9NZJ6
   41.0536 prot_pool -> prot_Q9NZJ6  (extracellular)
   Genes: COQ3

1811. draw_prot_Q9NZJ9
   20.3058 prot_pool -> prot_Q9NZJ9  (extracellular)
   Genes: NUDT4

1812. draw_prot_Q9NZL6
   86.7006 prot_pool -> prot_Q9NZL6  (extracellular)
   Genes: RGL1

1813. draw_prot_Q9NZL9
   37.5515 prot_pool -> prot_Q9NZL9  (extracellular)
   Genes: MAT2B

1814. draw_prot_Q9P035
   43.159 prot_pool -> prot_Q9P035  (extracellular)
   Genes: HACD3

1815. draw_prot_Q9P0J0
   16.6982 prot_pool -> prot_Q9P0J0  (extracellular)
   Genes: NDUFA13

1816. draw_prot_Q9P0J1
   61.0535 prot_pool -> prot_Q9P0J1  (extracellular)
   Genes: PDP1

1817. draw_prot_Q9P0L0
   27.893 prot_pool -> prot_Q9P0L0  (extracellular)
   Genes: VAPA

1818. draw_prot_Q9P1U0
   13.9036 prot_pool -> prot_Q9P1U0  (extracellular)
   Genes: POLR1H

1819. draw_prot_Q9P1W9
   34.1902 prot_pool -> prot_Q9P1W9  (extracellular)
   Genes: PIM2

1820. draw_prot_Q9P1Z3
   86.0315 prot_pool -> prot_Q9P1Z3  (extracellular)
   Genes: HCN3

1821. draw_prot_Q9P212
   258.712 prot_pool -> prot_Q9P212  (extracellular)
   Genes: PLCE1

1822. draw_prot_Q9P289
   46.5283 prot_pool -> prot_Q9P289  (extracellular)
   Genes: STK26

1823. draw_prot_Q9P2E5
   85.9477 prot_pool -> prot_Q9P2E5  (extracellular)
   Genes: CHPF2

1824. draw_prot_Q9P2J5
   134.465 prot_pool -> prot_Q9P2J5  (extracellular)
   Genes: LARS1

1825. draw_prot_Q9P2J9
   59.9776 prot_pool -> prot_Q9P2J9  (extracellular)
   Genes: PDP2

1826. draw_prot_Q9P2K8
   186.909 prot_pool -> prot_Q9P2K8  (extracellular)
   Genes: EIF2AK4

1827. draw_prot_Q9P2R7
   50.3168 prot_pool -> prot_Q9P2R7  (extracellular)
   Genes: SUCLA2

1828. draw_prot_Q9P2T1
   37.874 prot_pool -> prot_Q9P2T1  (extracellular)
   Genes: GMPR2

1829. draw_prot_Q9P2X0
   10.0936 prot_pool -> prot_Q9P2X0  (extracellular)
   Genes: DPM3

1830. draw_prot_Q9UBC3
   95.7502 prot_pool -> prot_Q9UBC3  (extracellular)
   Genes: DNMT3B

1831. draw_prot_Q9UBD9
   25.1758 prot_pool -> prot_Q9UBD9  (extracellular)
   Genes: CLCF1

1832. draw_prot_Q9UBE8
   58.2826 prot_pool -> prot_Q9UBE8  (extracellular)
   Genes: NLK

1833. draw_prot_Q9UBF8
   91.3782 prot_pool -> prot_Q9UBF8  (extracellular)
   Genes: PI4KB

1834. draw_prot_Q9UBL6
   70.2933 prot_pool -> prot_Q9UBL6  (extracellular)
   Genes: CPNE7

1835. draw_prot_Q9UBM1
   22.1337 prot_pool -> prot_Q9UBM1  (extracellular)
   Genes: PEMT

1836. draw_prot_Q9UBM7
   54.4888 prot_pool -> prot_Q9UBM7  (extracellular)
   Genes: DHCR7

1837. draw_prot_Q9UBQ0
   20.5055 prot_pool -> prot_Q9UBQ0  (extracellular)
   Genes: VPS29

1838. draw_prot_Q9UBQ6
   37.4654 prot_pool -> prot_Q9UBQ6  (extracellular)
   Genes: EXTL2

1839. draw_prot_Q9UBQ7
   35.668 prot_pool -> prot_Q9UBQ7  (extracellular)
   Genes: GRHPR

1840. draw_prot_Q9UBR2
   33.8676 prot_pool -> prot_Q9UBR2  (extracellular)
   Genes: CTSZ

1841. draw_prot_Q9UBS0
   53.4548 prot_pool -> prot_Q9UBS0  (extracellular)
   Genes: RPS6KB2

1842. draw_prot_Q9UBT6
   98.8076 prot_pool -> prot_Q9UBT6  (extracellular)
   Genes: POLK

1843. draw_prot_Q9UBV7
   37.4055 prot_pool -> prot_Q9UBV7  (extracellular)
   Genes: B4GALT7

1844. draw_prot_Q9UBX1
   53.3655 prot_pool -> prot_Q9UBX1  (extracellular)
   Genes: CTSF

1845. draw_prot_Q9UBX8
   44.9131 prot_pool -> prot_Q9UBX8  (extracellular)
   Genes: B4GALT6

1846. draw_prot_Q9UDR5
   102.131 prot_pool -> prot_Q9UDR5  (extracellular)
   Genes: AASS

1847. draw_prot_Q9UDW1
   7.30838 prot_pool -> prot_Q9UDW1  (extracellular)
   Genes: UQCR10

1848. draw_prot_Q9UEE5
   46.5577 prot_pool -> prot_Q9UEE5  (extracellular)
   Genes: STK17A

1849. draw_prot_Q9UEW8
   59.4736 prot_pool -> prot_Q9UEW8  (extracellular)
   Genes: STK39

1850. draw_prot_Q9UG56
   46.6712 prot_pool -> prot_Q9UG56  (extracellular)
   Genes: PISD

1851. draw_prot_Q9UGJ0
   63.0658 prot_pool -> prot_Q9UGJ0  (extracellular)
   Genes: PRKAG2

1852. draw_prot_Q9UGP5
   63.4819 prot_pool -> prot_Q9UGP5  (extracellular)
   Genes: POLL

1853. draw_prot_Q9UHD2
   83.6411 prot_pool -> prot_Q9UHD2  (extracellular)
   Genes: TBK1

1854. draw_prot_Q9UHG3
   56.6395 prot_pool -> prot_Q9UHG3  (extracellular)
   Genes: PCYOX1

1855. draw_prot_Q9UHH9
   49.1853 prot_pool -> prot_Q9UHH9  (extracellular)
   Genes: IP6K2

1856. draw_prot_Q9UHK6
   42.3864 prot_pool -> prot_Q9UHK6  (extracellular)
   Genes: AMACR

1857. draw_prot_Q9UHN1
   54.9105 prot_pool -> prot_Q9UHN1  (extracellular)
   Genes: POLG2

1858. draw_prot_Q9UHQ9
   34.0946 prot_pool -> prot_Q9UHQ9  (extracellular)
   Genes: CYB5R1

1859. draw_prot_Q9UHY7
   28.9323 prot_pool -> prot_Q9UHY7  (extracellular)
   Genes: ENOPH1

1860. draw_prot_Q9UI09
   17.1142 prot_pool -> prot_Q9UI09  (extracellular)
   Genes: NDUFA12

1861. draw_prot_Q9UI12
   55.8825 prot_pool -> prot_Q9UI12  (extracellular)
   Genes: ATP6V1H

1862. draw_prot_Q9UIJ5
   42.0212 prot_pool -> prot_Q9UIJ5  (extracellular)
   Genes: ZDHHC2

1863. draw_prot_Q9UIJ7
   25.5652 prot_pool -> prot_Q9UIJ7  (extracellular)
   Genes: AK3

1864. draw_prot_Q9UIK4
   42.8976 prot_pool -> prot_Q9UIK4  (extracellular)
   Genes: DAPK2

1865. draw_prot_Q9UIY3
   33.8925 prot_pool -> prot_Q9UIY3  (extracellular)
   Genes: RWDD2A

1866. draw_prot_Q9UJ14
   70.4665 prot_pool -> prot_Q9UJ14  (extracellular)
   Genes: GGT7

1867. draw_prot_Q9UJ37
   41.9389 prot_pool -> prot_Q9UJ37  (extracellular)
   Genes: ST6GALNAC2

1868. draw_prot_Q9UJ70
   37.3754 prot_pool -> prot_Q9UJ70  (extracellular)
   Genes: NAGK

1869. draw_prot_Q9UJ83
   63.728 prot_pool -> prot_Q9UJ83  (extracellular)
   Genes: HACL1

1870. draw_prot_Q9UJA2
   32.5931 prot_pool -> prot_Q9UJA2  (extracellular)
   Genes: CRLS1

1871. draw_prot_Q9UKE5
   154.942 prot_pool -> prot_Q9UKE5  (extracellular)
   Genes: TNIK

1872. draw_prot_Q9UKG9
   70.1777 prot_pool -> prot_Q9UKG9  (extracellular)
   Genes: CROT

1873. draw_prot_Q9UKI8
   86.6989 prot_pool -> prot_Q9UKI8  (extracellular)
   Genes: TLK1

1874. draw_prot_Q9UKK9
   24.3273 prot_pool -> prot_Q9UKK9  (extracellular)
   Genes: NUDT5

1875. draw_prot_Q9UKM7
   79.5791 prot_pool -> prot_Q9UKM7  (extracellular)
   Genes: MAN1B1

1876. draw_prot_Q9UKU7
   45.0694 prot_pool -> prot_Q9UKU7  (extracellular)
   Genes: ACAD8

1877. draw_prot_Q9UKX7
   50.1435 prot_pool -> prot_Q9UKX7  (extracellular)
   Genes: NUP50

1878. draw_prot_Q9UL01
   109.772 prot_pool -> prot_Q9UL01  (extracellular)
   Genes: DSE

1879. draw_prot_Q9UL12
   101.036 prot_pool -> prot_Q9UL12  (extracellular)
   Genes: SARDH

1880. draw_prot_Q9UL54
   138.251 prot_pool -> prot_Q9UL54  (extracellular)
   Genes: TAOK2

1881. draw_prot_Q9ULC5
   75.99 prot_pool -> prot_Q9ULC5  (extracellular)
   Genes: ACSL5

1882. draw_prot_Q9ULC6
   74.6649 prot_pool -> prot_Q9ULC6  (extracellular)
   Genes: PADI1

1883. draw_prot_Q9ULC8
   81.4424 prot_pool -> prot_Q9ULC8  (extracellular)
   Genes: ZDHHC8

1884. draw_prot_Q9ULL4
   206.846 prot_pool -> prot_Q9ULL4  (extracellular)
   Genes: PLXNB3

1885. draw_prot_Q9ULV0
   213.67 prot_pool -> prot_Q9ULV0  (extracellular)
   Genes: MYO5B

1886. draw_prot_Q9UM21
   61.5432 prot_pool -> prot_Q9UM21  (extracellular)
   Genes: MGAT4A

1887. draw_prot_Q9UMN6
   293.514 prot_pool -> prot_Q9UMN6  (extracellular)
   Genes: KMT2B

1888. draw_prot_Q9UMR5
   34.2251 prot_pool -> prot_Q9UMR5  (extracellular)
   Genes: PPT2

1889. draw_prot_Q9UNA4
   83.0052 prot_pool -> prot_Q9UNA4  (extracellular)
   Genes: POLI

1890. draw_prot_Q9UNH5
   66.5733 prot_pool -> prot_Q9UNH5  (extracellular)
   Genes: CDC14A

1891. draw_prot_Q9UNI6
   37.6871 prot_pool -> prot_Q9UNI6  (extracellular)
   Genes: DUSP12

1892. draw_prot_Q9UNP4
   47.9893 prot_pool -> prot_Q9UNP4  (extracellular)
   Genes: ST3GAL5

1893. draw_prot_Q9UNU6
   58.0679 prot_pool -> prot_Q9UNU6  (extracellular)
   Genes: CYP8B1

1894. draw_prot_Q9UNW1
   55.0508 prot_pool -> prot_Q9UNW1  (extracellular)
   Genes: MINPP1

1895. draw_prot_Q9UPE1
   62.0138 prot_pool -> prot_Q9UPE1  (extracellular)
   Genes: SRPK3

1896. draw_prot_Q9UPQ8
   59.2673 prot_pool -> prot_Q9UPQ8  (extracellular)
   Genes: DOLK

1897. draw_prot_Q9UPQ9
   194.001 prot_pool -> prot_Q9UPQ9  (extracellular)
   Genes: TNRC6B

1898. draw_prot_Q9UPR0
   125.864 prot_pool -> prot_Q9UPR0  (extracellular)
   Genes: PLCL2

1899. draw_prot_Q9UPS6
   212.802 prot_pool -> prot_Q9UPS6  (extracellular)
   Genes: SETD1B

1900. draw_prot_Q9UPZ9
   71.4263 prot_pool -> prot_Q9UPZ9  (extracellular)
   Genes: CILK1

1901. draw_prot_Q9UQ07
   48.0135 prot_pool -> prot_Q9UQ07  (extracellular)
   Genes: MOK

1902. draw_prot_Q9UQ49
   48.2516 prot_pool -> prot_Q9UQ49  (extracellular)
   Genes: NEU3

1903. draw_prot_Q9UQ53
   63.1979 prot_pool -> prot_Q9UQ53  (extracellular)
   Genes: MGAT4B

1904. draw_prot_Q9UQ88
   91.3606 prot_pool -> prot_Q9UQ88  (extracellular)
   Genes: CDK11A

1905. draw_prot_Q9UQB9
   35.591 prot_pool -> prot_Q9UQB9  (extracellular)
   Genes: AURKC

1906. draw_prot_Q9UQK1
   36.4451 prot_pool -> prot_Q9UQK1  (extracellular)
   Genes: PPP1R3C

1907. draw_prot_Q9Y217
   71.9672 prot_pool -> prot_Q9Y217  (extracellular)
   Genes: MTMR6

1908. draw_prot_Q9Y223
   79.2741 prot_pool -> prot_Q9Y223  (extracellular)
   Genes: GNE

1909. draw_prot_Q9Y227
   70.2547 prot_pool -> prot_Q9Y227  (extracellular)
   Genes: ENTPD4

1910. draw_prot_Q9Y233
   88.4116 prot_pool -> prot_Q9Y233  (extracellular)
   Genes: ENSG00000112541

1911. draw_prot_Q9Y234
   42.4787 prot_pool -> prot_Q9Y234  (extracellular)
   Genes: LIPT1

1912. draw_prot_Q9Y243
   55.7739 prot_pool -> prot_Q9Y243  (extracellular)
   Genes: AKT3

1913. draw_prot_Q9Y251
   61.1482 prot_pool -> prot_Q9Y251  (extracellular)
   Genes: HPSE

1914. draw_prot_Q9Y253
   78.4128 prot_pool -> prot_Q9Y253  (extracellular)
   Genes: POLH

1915. draw_prot_Q9Y259
   45.271 prot_pool -> prot_Q9Y259  (extracellular)
   Genes: CHKB

1916. draw_prot_Q9Y274
   38.2132 prot_pool -> prot_Q9Y274  (extracellular)
   Genes: ST3GAL6

1917. draw_prot_Q9Y278
   41.5007 prot_pool -> prot_Q9Y278  (extracellular)
   Genes: HS3ST2

1918. draw_prot_Q9Y285
   57.5631 prot_pool -> prot_Q9Y285  (extracellular)
   Genes: FARSA

1919. draw_prot_Q9Y2A9
   42.5339 prot_pool -> prot_Q9Y2A9  (extracellular)
   Genes: B3GNT3

1920. draw_prot_Q9Y2B2
   28.5311 prot_pool -> prot_Q9Y2B2  (extracellular)
   Genes: PIGL

1921. draw_prot_Q9Y2C2
   47.6725 prot_pool -> prot_Q9Y2C2  (extracellular)
   Genes: UST

1922. draw_prot_Q9Y2C3
   36.1888 prot_pool -> prot_Q9Y2C3  (extracellular)
   Genes: B3GALT5

1923. draw_prot_Q9Y2D0
   36.4334 prot_pool -> prot_Q9Y2D0  (extracellular)
   Genes: CA5B

1924. draw_prot_Q9Y2E5
   113.978 prot_pool -> prot_Q9Y2E5  (extracellular)
   Genes: MAN2B2

1925. draw_prot_Q9Y2H1
   54.0022 prot_pool -> prot_Q9Y2H1  (extracellular)
   Genes: STK38L

1926. draw_prot_Q9Y2H2
   128.406 prot_pool -> prot_Q9Y2H2  (extracellular)
   Genes: INPP5F

1927. draw_prot_Q9Y2H9
   170.676 prot_pool -> prot_Q9Y2H9  (extracellular)
   Genes: MAST1

1928. draw_prot_Q9Y2I7
   237.134 prot_pool -> prot_Q9Y2I7  (extracellular)
   Genes: PIKFYVE

1929. draw_prot_Q9Y2K2
   139.979 prot_pool -> prot_Q9Y2K2  (extracellular)
   Genes: SIK3

1930. draw_prot_Q9Y2P5
   75.3846 prot_pool -> prot_Q9Y2P5  (extracellular)
   Genes: SLC27A5

1931. draw_prot_Q9Y2Q0
   131.368 prot_pool -> prot_Q9Y2Q0  (extracellular)
   Genes: ATP8A1

1932. draw_prot_Q9Y2Q3
   25.4967 prot_pool -> prot_Q9Y2Q3  (extracellular)
   Genes: GSTK1

1933. draw_prot_Q9Y2S2
   35.419 prot_pool -> prot_Q9Y2S2  (extracellular)
   Genes: CRYL1

1934. draw_prot_Q9Y2T4
   51.5145 prot_pool -> prot_Q9Y2T4  (extracellular)
   Genes: PPP2R2C

1935. draw_prot_Q9Y2U5
   69.7404 prot_pool -> prot_Q9Y2U5  (extracellular)
   Genes: MAP3K2

1936. draw_prot_Q9Y2Y1
   12.3359 prot_pool -> prot_Q9Y2Y1  (extracellular)
   Genes: POLR3K

1937. draw_prot_Q9Y2Z9
   50.8696 prot_pool -> prot_Q9Y2Z9  (extracellular)
   Genes: COQ6

1938. draw_prot_Q9Y303
   43.7476 prot_pool -> prot_Q9Y303  (extracellular)
   Genes: AMDHD2

1939. draw_prot_Q9Y305
   49.9013 prot_pool -> prot_Q9Y305  (extracellular)
   Genes: ACOT9

1940. draw_prot_Q9Y315
   35.2304 prot_pool -> prot_Q9Y315  (extracellular)
   Genes: DERA

1941. draw_prot_Q9Y371
   40.7959 prot_pool -> prot_Q9Y371  (extracellular)
   Genes: SH3GLB1

1942. draw_prot_Q9Y397
   40.9152 prot_pool -> prot_Q9Y397  (extracellular)
   Genes: ZDHHC9

1943. draw_prot_Q9Y3D8
   20.0612 prot_pool -> prot_Q9Y3D8  (extracellular)
   Genes: AK6

1944. draw_prot_Q9Y3L3
   75.713 prot_pool -> prot_Q9Y3L3  (extracellular)
   Genes: SH3BP1

1945. draw_prot_Q9Y463
   69.1976 prot_pool -> prot_Q9Y463  (extracellular)
   Genes: DYRK1B

1946. draw_prot_Q9Y487
   98.0812 prot_pool -> prot_Q9Y487  (extracellular)
   Genes: ATP6V0A2

1947. draw_prot_Q9Y4C5
   57.8569 prot_pool -> prot_Q9Y4C5  (extracellular)
   Genes: CHST2

1948. draw_prot_Q9Y4D2
   114.951 prot_pool -> prot_Q9Y4D2  (extracellular)
   Genes: DAGLA

1949. draw_prot_Q9Y4K0
   86.7239 prot_pool -> prot_Q9Y4K0  (extracellular)
   Genes: LOXL2

1950. draw_prot_Q9Y4K4
   95.039 prot_pool -> prot_Q9Y4K4  (extracellular)
   Genes: MAP4K5

1951. draw_prot_Q9Y4X1
   59.9255 prot_pool -> prot_Q9Y4X1  (extracellular)
   Genes: UGT2A1

1952. draw_prot_Q9Y530
   17.0245 prot_pool -> prot_Q9Y530  (extracellular)
   Genes: OARD1

1953. draw_prot_Q9Y535
   22.9176 prot_pool -> prot_Q9Y535  (extracellular)
   Genes: POLR3H

1954. draw_prot_Q9Y5B0
   104.399 prot_pool -> prot_Q9Y5B0  (extracellular)
   Genes: CTDP1

1955. draw_prot_Q9Y5B8
   42.4913 prot_pool -> prot_Q9Y5B8  (extracellular)
   Genes: NME7

1956. draw_prot_Q9Y5K8
   28.2625 prot_pool -> prot_Q9Y5K8  (extracellular)
   Genes: ATP6V1D

1957. draw_prot_Q9Y5P4
   70.8341 prot_pool -> prot_Q9Y5P4  (extracellular)
   Genes: CERT1

1958. draw_prot_Q9Y5P6
   39.8341 prot_pool -> prot_Q9Y5P6  (extracellular)
   Genes: GMPPB

1959. draw_prot_Q9Y5P8
   65.0602 prot_pool -> prot_Q9Y5P8  (extracellular)
   Genes: ENSG00000167393

1960. draw_prot_Q9Y5Q0
   51.1446 prot_pool -> prot_Q9Y5Q0  (extracellular)
   Genes: FADS3

1961. draw_prot_Q9Y5S2
   194.314 prot_pool -> prot_Q9Y5S2  (extracellular)
   Genes: CDC42BPB

1962. draw_prot_Q9Y5X9
   56.794 prot_pool -> prot_Q9Y5X9  (extracellular)
   Genes: LIPG

1963. draw_prot_Q9Y5Z9
   36.831 prot_pool -> prot_Q9Y5Z9  (extracellular)
   Genes: UBIAD1

1964. draw_prot_Q9Y600
   55.0228 prot_pool -> prot_Q9Y600  (extracellular)
   Genes: CSAD

1965. draw_prot_Q9Y617
   40.4223 prot_pool -> prot_Q9Y617  (extracellular)
   Genes: PSAT1

1966. draw_prot_Q9Y662
   43.3239 prot_pool -> prot_Q9Y662  (extracellular)
   Genes: HS3ST3B1

1967. draw_prot_Q9Y672
   58.1801 prot_pool -> prot_Q9Y672  (extracellular)
   Genes: ALG6

1968. draw_prot_Q9Y673
   36.9458 prot_pool -> prot_Q9Y673  (extracellular)
   Genes: ALG5

1969. draw_prot_Q9Y6A9
   11.8047 prot_pool -> prot_Q9Y6A9  (extracellular)
   Genes: SPCS1

1970. draw_prot_Q9Y6E0
   49.3075 prot_pool -> prot_Q9Y6E0  (extracellular)
   Genes: STK24

1971. draw_prot_Q9Y6J8
   35.8179 prot_pool -> prot_Q9Y6J8  (extracellular)
   Genes: STYXL1

1972. draw_prot_Q9Y6K0
   46.5531 prot_pool -> prot_Q9Y6K0  (extracellular)
   Genes: CEPT1

1973. draw_prot_Q9Y6K1
   101.857 prot_pool -> prot_Q9Y6K1  (extracellular)
   Genes: DNMT3A

1974. draw_prot_Q9Y6K8
   63.3324 prot_pool -> prot_Q9Y6K8  (extracellular)
   Genes: AK5

1975. draw_prot_Q9Y6M4
   51.388 prot_pool -> prot_Q9Y6M4  (extracellular)
   Genes: CSNK1G3

1976. draw_prot_Q9Y6M9
   21.8307 prot_pool -> prot_Q9Y6M9  (extracellular)
   Genes: NDUFB9

1977. draw_prot_Q9Y6R4
   181.683 prot_pool -> prot_Q9Y6R4  (extracellular)
   Genes: MAP3K4

1978. draw_prot_Q9Y6W6
   52.6417 prot_pool -> prot_Q9Y6W6  (extracellular)
   Genes: DUSP10